# Cardiolipin Biosynthesis CL(10:0/i-14:0/15:0/i-20:0) (SMP0181054)

Organism: Homo sapiens
Category: Metabolic

## Description
Cardiolipin (CL) is an important component of the inner mitochondrial membrane where it constitutes about 20% of the total lipid composition. It is essential for the optimal function of numerous enzymes that are involved in mitochondrial energy metabolism (Wikipedia). Cardiolipin biosynthesis occurs mainly in the mitochondria, but there also exists an alternative synthesis route for CDP-diacylglycerol that takes place in the endoplasmic reticulum. This second route may supplement this pathway. All membrane-localized enzymes are coloured dark green in the image. First, dihydroxyacetone phosphate (or glycerone phosphate) from glycolysis is used by the cytosolic enzyme glycerol-3-phosphate dehydrogenase [NAD(+)] to synthesize sn-glycerol 3-phosphate. Second, the mitochondrial outer membrane enzyme glycerol-3-phosphate acyltransferase esterifies an acyl-group to the sn-1 position of sn-glycerol 3-phosphate to form 1-acyl-sn-glycerol 3-phosphate (lysophosphatidic acid or LPA). Third, the enzyme 1-acyl-sn-glycerol-3-phosphate acyltransferase converts LPA into phosphatidic acid (PA or 1,2-diacyl-sn-glycerol 3-phosphate) by esterifying an acyl-group to the sn-2 position of the glycerol backbone. PA is then transferred to the inner mitochondrial membrane to continue cardiolipin synthesis. Fourth, magnesium-dependent phosphatidate cytidylyltransferase catalyzes the conversion of PA into CDP-diacylglycerol. Fifth, CDP-diacylglycerol--glycerol-3-phosphate 3-phosphatidyltransferase synthesizes phosphatidylglycerophosphate (PGP). Sixth, phosphatidylglycerophosphatase and protein-tyrosine phosphatase dephosphorylates PGP to form phosphatidylglycerol (PG). Last, cardiolipin synthase catalyzes the synthesis of cardiolipin by transferring a phosphatidyl group from a second CDP-diacylglycerol to PG. It requires a divalent metal cation cofactor.

## Reactions among these elements
1. Dihydroxyacetone phosphate + NADH => Glycerol 3-phosphate + NAD; catalyst: Glycerol-3-phosphate dehydrogenase [NAD(+)], cytoplasmic (GPD1)
2. Decanoyl-CoA + Glycerol 3-phosphate => Coenzyme A + LysoPA(10:0/0:0); catalyst: Glycerol-3-phosphate acyltransferase (GPAM), glycerol-3-phosphate acyltransferase
3. LysoPA(10:0/0:0) + Isotetradecanoyl-CoA => Coenzyme A + PA(10:0/i-14:0); catalyst: 1-Acyl-sn-glycerol-3-phosphate acyltransferase epsilon

## Proteins
Glycerol-3-phosphate dehydrogenase [NAD(+)], cytoplasmic (GPD1, P21695); 1-Acyl-sn-glycerol-3-phosphate acyltransferase epsilon (AGPAT5, Q9NUQ2); Phosphatidate cytidylyltransferase 2 (CDS2, O95674); CDP-diacylglycerol--glycerol-3-phosphate 3-phosphatidyltransferase, mitochondrial (PGS1, Q32NB8); Phosphatidylglycerophosphatase and protein-tyrosine phosphatase 1 (PTPMT1, Q8WUK0); Cardiolipin synthase (CRLS1, Q9UJA2); Glycerol-3-phosphate acyltransferase

## Genes in the diagram
GPAM

## Metabolites
Coenzyme A; Cytidine monophosphate; Cytidine triphosphate; Decanoyl-CoA; Dihydroxyacetone phosphate; Glycerol 3-phosphate; Hydrogen Ion; Isotetradecanoyl-CoA; LysoPA(10:0/0:0); NAD; NADH; PA(10:0/i-14:0); PG(16:0/16:0); Phosphate; Pyrophosphate; Water

## References
PMID 16678169, PMID 21173190, PMID 22409430, PMID 18238778, PMID 16460752, PMID 24549054, PMID 7772607, PMID 14702039, PMID 17974005